Butanoate metabolism - Pseudomonas sp. SXM-1
KEGG pathway pssx00650
Organism: Pseudomonas sp. SXM-1 (Prokaryotes > Bacteria > other Gammaproteobacteria > Pseudomonas)
Genes are placed on KEGG's reference pathway by orthology. The organism may not use every step.
Only part of this genome's gene assignments is listed here.
Class: Metabolism > Carbohydrate metabolism

## Reactions
Acetoacetate <=> (R)-3-Hydroxybutanoate. (R)-3-Hydroxybutanoate + NAD+ <=> Acetoacetate + NADH + H+ (R01361, EC 1.1.1.30). Catalysed by 3-hydroxybutyrate dehydrogenase: DCC84_20400.
4-Aminobutanoate <=> Succinate semialdehyde. 4-Aminobutanoate + 2-Oxoglutarate <=> Succinate semialdehyde + L-Glutamate (R01648, EC 2.6.1.19). Catalysed by 4-aminobutyrate aminotransferase / (S)-3-amino-2-methylpropionate transaminase / 5-aminovalerate transaminase: DCC84_27785; 5-aminovalerate/4-aminobutyrate aminotransferase: gabT (DCC84_00915).
Acetoacetate <=> Acetoacetyl-CoA. Succinyl-CoA + Acetoacetate <=> Succinate + Acetoacetyl-CoA (R00410, EC 2.8.3.5). Catalysed by 3-oxoacid CoA-transferase subunit B: DCC84_20865.
Succinate <=> Fumarate. Quinone + Succinate <=> Hydroquinone + Fumarate (R02164, EC 1.3.5.1). Catalysed by succinate dehydrogenase cytochrome b subunit: sdhC (DCC84_24380); succinate dehydrogenase membrane anchor subunit: sdhD (DCC84_24375).
Pyruvate => (S)-2-Acetolactate. (S)-2-Acetolactate + CO2 <=> 2 Pyruvate (R00226, EC 2.2.1.6). Catalysed by acetolactate synthase I/II/III large subunit: DCC84_07550, DCC84_21350; acetolactate synthase I/III small subunit: ilvN (DCC84_04280).
Crotonoyl-CoA <=> (S)-3-Hydroxybutanoyl-CoA. (S)-3-Hydroxybutanoyl-CoA <=> Crotonoyl-CoA + H2O (R03026, EC 4.2.1.17). Catalysed by enoyl-CoA hydratase: DCC84_11520; 3-hydroxyacyl-CoA dehydrogenase / enoyl-CoA hydratase / 3-hydroxybutyryl-CoA epimerase / enoyl-CoA isomerase: fadB (DCC84_08740).
(S)-3-Hydroxybutanoyl-CoA <=> Acetoacetyl-CoA. (S)-3-Hydroxybutanoyl-CoA + NAD+ <=> Acetoacetyl-CoA + NADH + H+ (R01975, EC 1.1.1.35). Catalysed by 3-hydroxyacyl-CoA dehydrogenase / enoyl-CoA hydratase / 3-hydroxybutyryl-CoA epimerase / enoyl-CoA isomerase: fadB.
(S)-3-Hydroxybutanoyl-CoA <=> (R)-3-Hydroxybutanoyl-CoA (R03276, EC 5.1.2.3). Catalysed by 3-hydroxyacyl-CoA dehydrogenase / enoyl-CoA hydratase / 3-hydroxybutyryl-CoA epimerase / enoyl-CoA isomerase: fadB.
2-Hydroxyglutarate <=> 2-Hydroxyglutaryl-CoA. Acetyl-CoA + 2-Hydroxyglutarate <=> Acetate + 2-Hydroxyglutaryl-CoA (R04000, EC 2.8.3.12). Catalysed by glutaconate CoA-transferase, subunit B: DCC84_06785.
